One subsystem of The Consensus Genome-Scale Metabolic Model of Yeast (hongzhonglu/digital_cell_course), a genome-scale metabolic model of Saccharomyces cerevisiae S288C: 63 reactions and 34 genes.

- 2 ATP + bicarbonate + H2O + L-glutamine -> 2 ADP + carbamoyl phosphate + 2 H+ + L-glutamate + phosphate in the cytoplasm. carbamoyl-phosphate synthase (glutamine-hydrolysing) (EC 2.1.3.2, 6.3.5.5), encoded by URA2 [YJL130C] and CPA2 [YJR109C] and CPA1 [YOR303W].
- carbamoyl phosphate + L-aspartate -> H+ + N-carbamoyl-L-aspartate + phosphate in the cytoplasm. aspartate carbamoyltransferase (EC 2.1.3.2, 6.3.5.5), encoded by URA2 [YJL130C].
- (S)-dihydroorotate + H2O <-> H+ + N-carbamoyl-L-aspartate in the cytoplasm. dihydroorotase (EC 3.5.2.3), encoded by URA4 [YLR420W]. PMID 2897615.
- dCMP + H+ + H2O <-> ammonium + dUMP in the cytoplasm. dCMP deaminase (EC 3.5.4.12), encoded by DCD1 [YHR144C].
- 5,10-methylenetetrahydrofolate + dUMP -> dihydrofolic acid + dTMP in the cytoplasm. thymidylate synthase (EC 2.1.1.45), encoded by CDC21 [YOR074C].
- dTMP + H2O -> phosphate + thymidine in the cytoplasm. 5'-nucleotidase (dTMP), encoded by YGK1 [YGL101W] or YBR242W.
- ATP + thymidine -> ADP + dTMP + H+ in the cytoplasm. thymidine kinase (ATP:thymidine), no gene assigned.
- ATP + dUMP -> ADP + dUDP in the cytoplasm. uridylate kinase (dUMP) (EC 2.7.4.14), encoded by URA6 [YKL024C].
- ATP + dUDP <-> ADP + dUTP in the cytoplasm. nucleoside diphosphate kinase (EC 2.7.4.6), encoded by YNK1 [YKL067W].
- dUTP + H2O -> diphosphate + dUMP + H+ in the cytoplasm. dUTP diphosphatase (EC 3.6.1.23), encoded by HAM1 [YJR069C] or DUT1 [YBR252W].
- dUMP + H2O -> 2'-deoxyuridine + phosphate in the cytoplasm. 5'-nucleotidase (dUMP), no gene assigned.
- 2'-deoxyuridine + ATP -> ADP + dUMP + H+ in the cytoplasm. deoxyuridine kinase (ATP:deoxyuridine), no gene assigned.
- (S)-dihydroorotate + fumarate -> orotate + succinate in the cytoplasm. dihydoorotic acid dehydrogenase (EC 1.3.98.1), encoded by URA1 [YKL216W]. PMID 1409592.
- diphosphate + orotidine 5'-(dihydrogen phosphate) <-> orotate + PRPP in the cytoplasm. orotate phosphoribosyltransferase (EC 2.4.2.10), encoded by URA5 [YML106W] or URA10 [YMR271C].
- PRPP + uracil -> diphosphate + UMP in the cytoplasm. uracil phosphoribosyltransferase (EC 2.4.2.9), encoded by FUR1 [YHR128W].
- ATP + UMP -> ADP + UDP in the cytoplasm. UMP kinase (EC 2.7.4.14), encoded by URA6 [YKL024C].
- H2O + UDP -> H+ + phosphate + UMP in the cytoplasm. nucleoside diphosphatase (EC 3.6.1.5), encoded by YND1 [YER005W]. PMID 10409709.
- H2O + UDP -> H+ + phosphate + UMP in the Golgi. nucleoside diphosphatase (EC 3.6.1.42), encoded by GDA1 [YEL042W].
- ATP + dTDP -> ADP + dTTP in the cytoplasm. nucleoside diphosphate kinase (EC 2.7.4.6), encoded by YNK1 [YKL067W].
- ATP + UDP -> ADP + UTP in the cytoplasm. nucleoside-diphosphate kinase (ATP:UDP) (EC 2.7.4.6), encoded by YNK1 [YKL067W].
- ATP + H2O + L-glutamine + UTP -> ADP + CTP + 2 H+ + L-glutamate + phosphate in the cytoplasm. CTP synthase (glutamine) (EC 6.3.4.2), encoded by URA7 [YBL039C] or URA8 [YJR103W].
- CTP + H2O -> CDP + H+ + phosphate in the cytoplasm. nucleoside triphosphatase (EC 3.6.1.5), encoded by YND1 [YER005W].
- CDP + H2O -> CMP + H+ + phosphate in the cytoplasm. nucleoside diphosphatase (EC 3.6.1.5), encoded by YND1 [YER005W].
- ATP + CDP -> ADP + CTP in the cytoplasm. nucleoside diphosphate kinase (EC 2.7.4.6), encoded by YNK1 [YKL067W].
- CTP + H+ + TRX1 -> dCTP + H2O + TRX1 disulphide in the cytoplasm. ribonucleoside-triphosphate reductase (CTP), encoded by TRX2 [YGR209C]. alternative MetaNetX ID MNXR137378 (PR #220) | model.S(601,742) curated (PR #222)
- dCTP + H+ + H2O -> ammonium + dUTP in the cytoplasm. dCTP deaminase (EC 3.5.4.12), encoded by DCD1 [YHR144C].
- CDP + H+ + TRX1 -> dCDP + H2O + TRX1 disulphide in the cytoplasm. ribonucleotide reductase (EC 1.17.4.1), encoded by RNR1 [YER070W] or RNR4 [YGR180C] or RNR3 [YIL066C] or RNR2 [YJL026W]. alternative MetaNetX ID MNXR137339 (PR #220) | model.S(601,747) curated (PR #222)
- ATP + dCDP -> ADP + dCTP in the cytoplasm. nucleoside diphosphate kinase (EC 2.7.4.6), encoded by YNK1 [YKL067W].
- ATP + dCMP <-> ADP + dCDP in the cytoplasm. cytidylate kinase (dCMP), encoded by URA6 [YKL024C].
- ammonium + ATP + UTP -> ADP + CTP + 2 H+ + phosphate in the cytoplasm. CTP synthase (NH3) (EC 6.3.4.2), encoded by URA7 [YBL039C] or URA8 [YJR103W].
- H2O + UTP -> H+ + phosphate + UDP in the cytoplasm. nucleoside triphosphatase (EC 3.6.1.5), encoded by YND1 [YER005W]. PMID 10409709.
- H+ + UTP + TRX1 -> dUTP + H2O + TRX1 disulphide in the cytoplasm. ribonucleoside-triphosphate reductase (UTP), encoded by TRX2 [YGR209C]. alternative MetaNetX ID MNXR137379 (PR #220) | model.S(601,744) curated (PR #222)
- H+ + orotidine 5'-(dihydrogen phosphate) -> CO2 + UMP in the cytoplasm. orotidine-5'-phosphate decarboxylase (EC 4.1.1.23), encoded by URA3 [YEL021W].
- CDP + H+ + TRX1 -> dCDP + H2O + TRX1 disulphide in the nucleus. ribonucleotide reductase (EC 1.17.4.1), encoded by RNR1 [YER070W] or RNR4 [YGR180C] or RNR3 [YIL066C] or RNR2 [YJL026W]. alternative MetaNetX ID MNXR137339 (PR #220) | model.S(607,748) curated (PR #222)
- ATP + UMP -> ADP + UDP in the nucleus. UMP kinase (EC 2.7.4.14), encoded by URA6 [YKL024C].
- ATP + dUMP -> ADP + dUDP in the nucleus. uridylate kinase (dUMP) (EC 2.7.4.14), encoded by URA6 [YKL024C].
- dCMP + H2O -> deoxycytidine + phosphate in the cytoplasm. 5'-nucleotidase (dCMP), encoded by YGK1 [YGL101W] or YBR242W.
- CMP + H2O -> cytosine + ribose-5-phosphate in the cytoplasm. CMP nucleosidase, no gene assigned.
- cytosine + H+ + H2O -> ammonium + uracil in the cytoplasm. cytosine deaminase (EC 3.5.4.1), encoded by FCY1 [YPR062W].
- ribose-5-phosphate + uracil <-> H2O + pseudouridine 5'-phosphate in the cytoplasm. yUMP synthetase (EC 5.4.99.-, 5.4.99.25, 5.4.99.44, 5.4.99.45), encoded by DEG1 [YFL001W] or PUS2 [YGL063W] or PUS4 [YNL292W] or PUS1 [YPL212C].
- phosphate + uridine <-> alpha-D-ribose 1-phosphate(2-) + uracil in the cytoplasm. pyrimidine-nucleoside phosphorylase (uracil), no gene assigned.
- ATP + CMP -> ADP + CDP in the cytoplasm. cytidylate kinase (CMP), encoded by URA6 [YKL024C].
- H2O + uridine 2'-phosphate -> phosphate + uridine in the cytoplasm. alkaline phosphatase (EC 3.1.3.-), no gene assigned. added after the Biolog update (PR #149); rhea:37355;uridine 2'-phosphate_P Source
- ATP + uridine -> ADP + H+ + UMP in the cytoplasm. uridine kinase (ATP:uridine) (EC 2.7.1.48), encoded by DAS2 [YDR020C] or URK1 [YNR012W].
- GTP + uridine -> GDP + H+ + UMP in the cytoplasm. uridine kinase (GTP:uridine) (EC 2.7.1.48), encoded by DAS2 [YDR020C] or URK1 [YNR012W].
- H2O + uridine -> D-ribose + uracil in the cytoplasm. uridine hydrolase (EC 3.2.2.3), encoded by URH1 [YDR400W]. PMID 23670538.
- H2O + 3'-UMP -> phosphate + uridine in the cytoplasm. Uridine 3'-monophosphate phosphohydrolase (EC 3.1.3.6), no gene assigned. added after the Biolog update (PR #149); rhea:27890;3'-UMP_P Source
- H2O + cytidine 2'-phosphate -> cytidine + phosphate in the cytoplasm. alkaline phosphatase (EC 3.1.3.-), no gene assigned. added after the Biolog update (PR #149); rhea:37351;cytidine 2'-phosphate_P Source
- cytidine + GTP -> CMP + GDP + H+ in the cytoplasm. cytidine kinase (GTP) (EC 2.7.1.48), encoded by URK1 [YNR012W].
- ATP + cytidine -> ADP + CMP + H+ in the cytoplasm. cytidine kinase (ATP) (EC 2.7.1.48), encoded by URK1 [YNR012W] or DAS2 [YDR020C]. New rxns from databases curation (PR #304)
- cytidine + H2O -> cytosine + D-ribose in the cytoplasm. cytidine nucleosidase (EC 3.2.2.3), encoded by URH1 [YDR400W]. New rxns from databases curation (PR #304)
- H2O + thymidine 3'-monophosphate -> phosphate + thymidine in the cytoplasm. deoxynucleotide 3'-phosphatase (EC 3.1.3.34), no gene assigned. added after the Biolog update (PR #149); rhea:37247;thymidine 3'-monophosphate_P Source
- H2O + thymidine 5'-monophosphate -> phosphate + thymidine in the cytoplasm. nucleotide-specific phosphatase (thymidine 5'-monophosphate), no gene assigned. added after the Biolog update (PR #149); thymidine 5'-monophosphate_P Source
- H+ + H2O + 5-methylcytosine -> ammonium + thymine in the cytoplasm. 5-methylcytosine deaminase (EC 3.5.4.1), encoded by FCY1 [YPR062W]. New rxns from databases curation (PR #304)
- ATP + CDP -> ADP + CTP in the mitochondrion. nucleoside diphosphate kinase (EC 2.7.4.6), encoded by YNK1 [YKL067W]. New rxns from databases curation (PR #304)
- ATP + dADP -> ADP + dATP in the mitochondrion. nucleoside diphosphate kinase (EC 2.7.4.6), encoded by YNK1 [YKL067W]. New rxns from databases curation (PR #304)
- ATP + dCDP -> ADP + dCTP in the mitochondrion. nucleoside diphosphate kinase (EC 2.7.4.6), encoded by YNK1 [YKL067W]. New rxns from databases curation (PR #304)
- ATP + dGDP -> ADP + dGTP in the mitochondrion. nucleoside diphosphate kinase (EC 2.7.4.6), encoded by YNK1 [YKL067W]. New rxns from databases curation (PR #304)
- ATP + dTDP -> ADP + dTTP in the mitochondrion. nucleoside diphosphate kinase (EC 2.7.4.6), encoded by YNK1 [YKL067W]. New rxns from databases curation (PR #304)
- ATP + GDP -> ADP + GTP in the mitochondrion. nucleoside diphosphate kinase (EC 2.7.4.6), encoded by YNK1 [YKL067W]. New rxns from databases curation (PR #304)
- ATP + IDP -> ADP + ITP in the mitochondrion. nucleoside diphosphate kinase (EC 2.7.4.6), encoded by YNK1 [YKL067W]. New rxns from databases curation (PR #304)
- ATP + dIDP <-> ADP + dITP in the mitochondrion. nucleoside diphosphate kinase (EC 2.7.4.6), encoded by YNK1 [YKL067W]. New rxns from databases curation (PR #304)
- ATP + dUDP <-> ADP + dUTP in the mitochondrion. nucleoside diphosphate kinase (EC 2.7.4.6), encoded by YNK1 [YKL067W]. New rxns from databases curation (PR #304)

Subsystem: Pyrimidine metabolism